Metabolic pathways - Pyxicephalus adspersus (African bullfrog) (part 9 of 11)
KEGG pathway pads01100
Organism: Pyxicephalus adspersus (African bullfrog) (Eukaryotes > Animals > Amphibians > Anura)
The steps and any description are KEGG's general ones. This genome's genes are matched to them by orthology.
Only part of this genome's gene assignments is listed here.

Further reactions:
  Sphingosine <=> Sphingosine 1-phosphate. Sphingosine 1-phosphate + H2O <=> Sphingosine + Orthophosphate (R06521, EC 3.1.3.4). Catalysed by phospholipid phosphatase: 140322818, PLPP2, PLPP1, PLPP3; sphingosine-1-phosphate phosphatase 1: SGPP1; sphingosine-1-phosphate phosphotase 2: SGPP2.
  Sphingosine <=> Psychosine. Psychosine + H2O <=> D-Galactose + Sphingosine (R13179, EC 3.2.1.46). Catalysed by galactosylceramidase: GALC (140341795).
  N-Acylsphingosine <=> Glucosylceramide. Glucosylceramide + H2O <=> D-Glucose + N-Acylsphingosine (R01498, EC 3.2.1.45). Catalysed by non-lysosomal glucosylceramidase: GBA2 (140332813).
  N-Acylsphingosine <=> Sphingomyelin. Sphingomyelin + H2O <=> N-Acylsphingosine + Choline phosphate (R02541, EC 3.1.4.12). Catalysed by sphingomyelin phosphodiesterase 3: SMPD3 (140338605); sphingomyelin phosphodiesterase 4: SMPD4 (140333715); ectonucleotide pyrophosphatase/phosphodiesterase family member 7: ENPP7 (140325865), 140334608.
  N-Acylsphingosine <=> Galactosylceramide. Galactosylceramide + H2O <=> D-Galactose + N-Acylsphingosine (R03617, EC 3.2.1.46). Catalysed by galactosylceramidase: GALC.
  Galactosylceramide <=> GM4. Galactosylceramide + N-Acetylneuraminate <=> GM4 + H2O (R04018, EC 3.2.1.18). Catalysed by sialidase-1: NEU1 (140343059).
  Galactosylceramide <=> Sulfatide. Sulfatide + H2O <=> Galactosylceramide + Sulfate (R04856, EC 3.1.6.8). Catalysed by arylsulfatase A: ARSA (140324269).
  N-Acylsphingosine <=> Ceramide 1-phosphate. Ceramide 1-phosphate + H2O <=> N-Acylsphingosine + Orthophosphate (R06522, EC 3.1.3.4). Catalysed by phospholipid phosphatase: 140322818, PLPP2, PLPP1, PLPP3; sphingosine-1-phosphate phosphatase 1: SGPP1; sphingosine-1-phosphate phosphotase 2: SGPP2.
  N-Acylsphingosine <=> Sphingomyelin. N-Acylsphingosine + Phosphatidylcholine <=> Sphingomyelin + 1,2-Diacyl-sn-glycerol (R08969, EC 2.7.8.27). Catalysed by sphingomyelin synthase / ceramide phosphoethanolamine synthase / phosphatidylethanolamine phospholipase C: SGMS2 (140326782), SGMS1 (140340118).
  S-(Hydroxymethyl)glutathione <=> S-Formylglutathione. S-(Hydroxymethyl)glutathione + NAD+ <=> S-Formylglutathione + NADH + H+ (R06983, EC 1.1.1.284). Catalysed by S-(hydroxymethyl)glutathione dehydrogenase / alcohol dehydrogenase: 140326735.
  S-Formylglutathione <=> Formate. S-Formylglutathione + H2O <=> Formate + Glutathione (R00527, EC 3.1.2.12). Catalysed by S-formylglutathione hydrolase: ESD (140329545).
  (GlcNAc)2 (Man)5 (Asn)1 <=> (GlcNAc)3 (Man)5 (Asn)1. UDP-N-acetyl-D-glucosamine + G00012 <=> UDP + G00013 (R05983, EC 2.4.1.101). Catalysed by alpha-1,3-mannosyl-glycoprotein beta-1,2-N-acetylglucosaminyltransferase: MGAT1 (140342996).
  (GalNAc)2 (GlcA)1 (S)2 <=> DWA-2. G12336 + H2O <=> DWA-2 + N-Acetylgalactosamine 4-sulfate (R07825, EC 3.2.1.35). Catalysed by hyaluronoglucosaminidase: 140322116, 140336903, 140336904, 140336905, 140336906, 140337294.
  Molybdoenzyme molybdenum cofactor <=> Thio-molybdenum cofactor. Molybdoenzyme molybdenum cofactor + L-Cysteine + Reduced acceptor + H+ <=> Thio-molybdenum cofactor + L-Alanine + H2O + Acceptor (R11583, EC 2.8.1.9). Catalysed by molybdenum cofactor sulfurtransferase: MOCOS (140331148).
  Dopamine <=> 3,4-Dihydroxyphenylacetaldehyde. Dopamine + H2O + Oxygen <=> 3,4-Dihydroxyphenylacetaldehyde + Ammonia + Hydrogen peroxide (R04300, EC 1.4.3.21). Catalysed by primary-amine oxidase: 140333278.
  3-Methoxy-4-hydroxyphenylacetaldehyde <=> Homovanillate. 3-Methoxy-4-hydroxyphenylacetaldehyde + NAD+ + H2O <=> Homovanillate + NADH + H+ (R04888, EC 1.2.1.5). Catalysed by aldehyde dehydrogenase (NAD(P)+): 140333606.
  3-Methoxy-4-hydroxyphenylacetaldehyde <=> Homovanillate. 3-Methoxy-4-hydroxyphenylacetaldehyde + NADP+ + H2O <=> Homovanillate + NADPH + H+ (R04889, EC 1.2.1.5). Catalysed by aldehyde dehydrogenase (NAD(P)+): 140333606.
  gamma-L-Glutamyl-L-cysteine <=> 5-Oxoproline + L-Cysteine (R02743, EC 4.3.2.9). Catalysed by gamma-glutamylcyclotransferase: GGCT (140343825).
  5-Oxoproline <=> L-Glutamate. ATP + 5-Oxoproline + 2 H2O <=> ADP + Orthophosphate + L-Glutamate (R00251, EC 3.5.2.9). Catalysed by 5-oxoprolinase (ATP-hydrolysing): OPLAH (140330433).
  Propanoate <=> Propanoyl-CoA. ATP + Propanoate + CoA <=> AMP + Diphosphate + Propanoyl-CoA (R00925, EC 6.2.1.1, 6.2.1.17). Catalysed by acetyl-CoA synthetase: ACSS2, ACSS1, 140330879; propionyl-CoA synthetase: ACSS3 (140323827).
  D-Tagatose 6-phosphate <=> D-Tagatose 1,6-bisphosphate. D-Tagatose 6-phosphate + ATP <=> D-Tagatose 1,6-bisphosphate + ADP (R03236, EC 2.7.1.11). Catalysed by 6-phosphofructokinase 1: PFKM, PFKP, PFKL.
  D-Tagatose 6-phosphate <=> D-Tagatose 1,6-bisphosphate. CTP + D-Tagatose 6-phosphate <=> CDP + D-Tagatose 1,6-bisphosphate (R03237, EC 2.7.1.11). Catalysed by 6-phosphofructokinase 1: PFKM, PFKP, PFKL.
  D-Tagatose 6-phosphate <=> D-Tagatose 1,6-bisphosphate. UTP + D-Tagatose 6-phosphate <=> UDP + D-Tagatose 1,6-bisphosphate (R03238, EC 2.7.1.11). Catalysed by 6-phosphofructokinase 1: PFKM, PFKP, PFKL.
  D-Tagatose 6-phosphate <=> D-Tagatose 1,6-bisphosphate. ITP + D-Tagatose 6-phosphate <=> IDP + D-Tagatose 1,6-bisphosphate (R03239, EC 2.7.1.11). Catalysed by 6-phosphofructokinase 1: PFKM, PFKP, PFKL.
  D-myo-Inositol 1,4,5-trisphosphate <=> 1D-myo-Inositol 1,4-bisphosphate. D-myo-Inositol 1,4,5-trisphosphate + H2O <=> 1D-myo-Inositol 1,4-bisphosphate + Orthophosphate (R03394, EC 3.1.3.56). Catalysed by inositol polyphosphate 5-phosphatase INPP5J/K: INPP5J, INPP5K.
  1D-myo-Inositol 1,4-bisphosphate <=> myo-Inositol 4-phosphate. 1D-myo-Inositol 1,4-bisphosphate + H2O <=> myo-Inositol 4-phosphate + Orthophosphate (R03393, EC 3.1.3.57). Catalysed by inositol polyphosphate 1-phosphatase: INPP1.
  myo-Inositol 4-phosphate <=> myo-Inositol. myo-Inositol 4-phosphate + H2O <=> myo-Inositol + Orthophosphate (R01186, EC 3.1.3.25). Catalysed by myo-inositol-1(or 4)-monophosphatase: IMPA1, IMPA2.
  D-myo-Inositol 1,4,5-trisphosphate <=> 1D-myo-Inositol 1,3,4,5-tetrakisphosphate. 1D-myo-Inositol 1,3,4,5-tetrakisphosphate + H2O <=> D-myo-Inositol 1,4,5-trisphosphate + Orthophosphate (R03434, EC 3.1.3.62). Catalysed by multiple inositol-polyphosphate phosphatase / 2,3-bisphosphoglycerate 3-phosphatase: MINPP1.
  1D-myo-Inositol 1,3,4,5-tetrakisphosphate <=> 1D-myo-Inositol 1,3,4-trisphosphate. ATP + 1D-myo-Inositol 1,3,4-trisphosphate <=> ADP + 1D-myo-Inositol 1,3,4,5-tetrakisphosphate (R03428, EC 2.7.1.159). Catalysed by inositol-1,3,4-trisphosphate 5/6-kinase / inositol-tetrakisphosphate 1-kinase: ITPK1, 140343239.
  D-myo-Inositol 1,4,5-trisphosphate <=> 1D-myo-Inositol 1,4,5,6-tetrakisphosphate. ATP + D-myo-Inositol 1,4,5-trisphosphate <=> ADP + 1D-myo-Inositol 1,4,5,6-tetrakisphosphate (R05800, EC 2.7.1.151). Catalysed by inositol-polyphosphate multikinase: IPMK.
  1D-myo-Inositol 1,4,5,6-tetrakisphosphate <=> 1D-myo-Inositol 1,3,4,5,6-pentakisphosphate. ATP + 1D-myo-Inositol 1,4,5,6-tetrakisphosphate <=> ADP + 1D-myo-Inositol 1,3,4,5,6-pentakisphosphate (R05801, EC 2.7.1.151). Catalysed by inositol-polyphosphate multikinase: IPMK.
  Putrescine <=> 4-Aminobutyraldehyde. Putrescine + Oxygen + H2O <=> 4-Aminobutyraldehyde + Ammonia + Hydrogen peroxide (R01151, EC 1.4.3.22). Catalysed by diamine oxidase: 140331797.
  4-Aminobutyraldehyde <=> 4-Aminobutanoate. 4-Aminobutyraldehyde + NADP+ + H2O <=> 4-Aminobutanoate + NADPH + H+ (R01986, EC 1.2.1.3). Catalysed by aldehyde dehydrogenase (NAD+): 140326121, ALDH2, ALDH3A2, ALDH16A1; aldehyde dehydrogenase family 9 member A1: ALDH9A1; aldehyde dehydrogenase family 7 member A1: ALDH7A1.
  4-Aminobutyraldehyde <=> 4-Aminobutanoate. 4-Aminobutyraldehyde + NAD+ + H2O <=> 4-Aminobutanoate + NADH + H+ (R02549, EC 1.2.1.3). Catalysed by aldehyde dehydrogenase (NAD+): 140326121, ALDH2, ALDH3A2, ALDH16A1; aldehyde dehydrogenase family 9 member A1: ALDH9A1; aldehyde dehydrogenase family 7 member A1: ALDH7A1.
  N-Methylputrescine <=> 1-Methylpyrrolinium. N-Methylputrescine + Oxygen + H+ <=> 1-Methylpyrrolinium + Hydrogen peroxide + Ammonia (R04027, EC 1.4.3.21). Catalysed by primary-amine oxidase: 140333278.
  Putrescine <=> N-Acetylputrescine. Acetyl-CoA + Putrescine <=> CoA + N-Acetylputrescine (R01154, EC 2.3.1.57). Catalysed by diamine N-acetyltransferase: 140324872, SAT1 (140342290), SATL1 (140343141).
  Spermidine <=> Spermine. S-Adenosylmethioninamine + Spermidine <=> 5'-Methylthioadenosine + Spermine (R02869, EC 2.5.1.22). Catalysed by spermine synthase: SMS (140342189).
  5-Hydroxy-L-tryptophan <=> 5-Hydroxy-N-formylkynurenine. 5-Hydroxy-L-tryptophan + Oxygen <=> 5-Hydroxy-N-formylkynurenine (R02702, EC 1.13.11.52). Catalysed by indoleamine 2,3-dioxygenase: 140322600.
  3-Methoxy-4-hydroxyphenylglycolaldehyde <=> 3-Methoxy-4-hydroxymandelate. 3-Methoxy-4-hydroxyphenylglycolaldehyde + NAD+ + H2O <=> 3-Methoxy-4-hydroxymandelate + NADH + H+ (R04891, EC 1.2.1.5). Catalysed by aldehyde dehydrogenase (NAD(P)+): 140333606.
  3-Methoxy-4-hydroxyphenylglycolaldehyde <=> 3-Methoxy-4-hydroxymandelate. 3-Methoxy-4-hydroxyphenylglycolaldehyde + NADP+ + H2O <=> 3-Methoxy-4-hydroxymandelate + NADPH + H+ (R04892, EC 1.2.1.5). Catalysed by aldehyde dehydrogenase (NAD(P)+): 140333606.
  3,4-Dihydroxymandelaldehyde <=> 3,4-Dihydroxyphenylethyleneglycol. 3,4-Dihydroxyphenylethyleneglycol + NAD+ <=> 3,4-Dihydroxymandelaldehyde + NADH + H+ (R04880, EC 1.1.1.1). Catalysed by S-(hydroxymethyl)glutathione dehydrogenase / alcohol dehydrogenase: 140326735; alcohol dehydrogenase 1/7: 140326739, 140326742; alcohol dehydrogenase 4: 140326736.
  3,4-Dihydroxymandelaldehyde <=> 3,4-Dihydroxymandelate. 3,4-Dihydroxymandelaldehyde + NAD+ + H2O <=> 3,4-Dihydroxymandelate + NADH + H+ (R04882, EC 1.2.1.5). Catalysed by aldehyde dehydrogenase (NAD(P)+): 140333606.
  3,4-Dihydroxymandelaldehyde <=> 3,4-Dihydroxymandelate. 3,4-Dihydroxymandelaldehyde + NADP+ + H2O <=> 3,4-Dihydroxymandelate + NADPH + H+ (R04883, EC 1.2.1.5). Catalysed by aldehyde dehydrogenase (NAD(P)+): 140333606.
  L-Glutamate 5-semialdehyde <=> L-Glutamate. L-Glutamate 5-semialdehyde + NAD+ + H2O <=> L-Glutamate + NADH + H+ (R00245, EC 1.2.1.88). Catalysed by 1-pyrroline-5-carboxylate dehydrogenase: ALDH4A1.
  3'-Phosphoadenylyl sulfate <=> Adenylyl sulfate. 3'-Phosphoadenylyl sulfate + H2O <=> Adenylyl sulfate + Orthophosphate (R00508, EC 3.1.3.7). Catalysed by 3'(2'), 5'-bisphosphate nucleotidase: BPNT1 (140329543); Golgi-resident PAP phosphatase: BPNT2 (140330769).
  D-Galactose <=> Galactitol. D-Galactose + NADH + H+ <=> Galactitol + NAD+ (R01093, EC 1.1.1.21). Catalysed by aldehyde reductase: AKR1B1.
  D-Galactose <=> Galactitol. D-Galactose + NADPH + H+ <=> Galactitol + NADP+ (R01095, EC 1.1.1.21). Catalysed by aldehyde reductase: AKR1B1.
  UDP-alpha-D-galactose <=> Lactose. UDP-alpha-D-galactose + D-Glucose <=> UDP + Lactose (R00503, EC 2.4.1.22). Catalysed by beta-1,4-galactosyltransferase 1: B4GALT1, 140327411, 140327413; beta-1,4-galactosyltransferase 2: B4GALT2.
  Lactose <=> alpha-D-Glucose + D-Galactose. Lactose + H2O <=> alpha-D-Glucose + D-Galactose (R01678, EC 3.2.1.23). Catalysed by beta-galactosidase: GLB1.
  Raffinose <=> Sucrose. Raffinose + H2O <=> D-Galactose + Sucrose (R01103, EC 3.2.1.22). Catalysed by alpha-galactosidase: 140344379.
  Melibiose <=> D-Glucose. Melibiose + H2O <=> D-Galactose + D-Glucose (R01101, EC 3.2.1.22). Catalysed by alpha-galactosidase: 140344379.
  D-Gal alpha 1->6D-Gal alpha 1->6D-Glucose <=> D-Galactose. D-Gal alpha 1->6D-Gal alpha 1->6D-Glucose + H2O <=> D-Galactose + Melibiose (R05549, EC 3.2.1.22). Catalysed by alpha-galactosidase: 140344379.
  Raffinose <=> Stachyose. Stachyose + H2O <=> Raffinose + D-Galactose (R03634, EC 3.2.1.22). Catalysed by alpha-galactosidase: 140344379.
  1-Alkyl-2-acylglycerol <=> 1-Alkyl-2-acylglycerophosphoethanolamine. CDP-ethanolamine + 1-Alkyl-2-acylglycerol <=> CMP + 1-Alkyl-2-acylglycerophosphoethanolamine (R06364, EC 2.7.8.1). Catalysed by ethanolaminephosphotransferase: SELENOI, 140330803; choline/ethanolamine phosphotransferase: CEPT1.
  sn-Glycerol 3-phosphate <=> Glycerone phosphate. sn-Glycerol 3-phosphate + NAD+ <=> Glycerone phosphate + NADH + H+ (R00842, EC 1.1.1.8). Catalysed by glycerol-3-phosphate dehydrogenase (NAD+): GPD1 (140325355), GPD1L (140331387), 140335335.
  sn-Glycerol 3-phosphate <=> Glycerol. ATP + Glycerol <=> ADP + sn-Glycerol 3-phosphate (R00847, EC 2.7.1.30). Catalysed by glycerol kinase: GK (140332916).
  sn-Glycerol 3-phosphate <=> Glycerone phosphate. sn-Glycerol 3-phosphate + FAD <=> Glycerone phosphate + FADH2 (R00848, EC 1.1.5.3). Catalysed by glycerol-3-phosphate dehydrogenase: GPD2 (140335515).
  Acylglycerone phosphate <=> O-Alkylglycerone phosphate. Acylglycerone phosphate + Long-chain alcohol <=> O-Alkylglycerone phosphate + Long-chain acid anion (R04311, EC 2.5.1.26). Catalysed by alkyldihydroxyacetonephosphate synthase: AGPS (140335625).
  1-Alkyl-2-acetyl-sn-glycerol <=> 2-Acetyl-1-alkyl-sn-glycero-3-phosphocholine. CDP-choline + 1-Alkyl-2-acetyl-sn-glycerol <=> CMP + 2-Acetyl-1-alkyl-sn-glycero-3-phosphocholine (R04321, EC 2.7.8.2). Catalysed by choline/ethanolamine phosphotransferase: CEPT1.
  2-Acetyl-1-alkyl-sn-glycero-3-phosphocholine <=> 1-Organyl-2-lyso-sn-glycero-3-phosphocholine. Acetyl-CoA + 1-Organyl-2-lyso-sn-glycero-3-phosphocholine <=> CoA + 2-Acetyl-1-alkyl-sn-glycero-3-phosphocholine (R03437, EC 2.3.1.67). Catalysed by lysophosphatidylcholine acyltransferase / lyso-PAF acetyltransferase: LPCAT1 (140331124), LPCAT2 (140338511); lysophospholipid acyltransferase: LPCAT4 (140333481).
  1-Organyl-2-lyso-sn-glycero-3-phosphocholine <=> 1-Radyl-2-acyl-sn-glycero-3-phosphocholine. Acyl-CoA + 1-Organyl-2-lyso-sn-glycero-3-phosphocholine <=> CoA + 1-Radyl-2-acyl-sn-glycero-3-phosphocholine (R03438, EC 2.3.1.23). Catalysed by lysophosphatidylcholine acyltransferase / lyso-PAF acetyltransferase: LPCAT1, LPCAT2.
  1-Organyl-2-lyso-sn-glycero-3-phosphocholine <=> 1-Radyl-2-acyl-sn-glycero-3-phosphocholine. 1-Radyl-2-acyl-sn-glycero-3-phosphocholine + H2O <=> 1-Organyl-2-lyso-sn-glycero-3-phosphocholine + Carboxylate (R07387, EC 3.1.1.4). Catalysed by secretory phospholipase A2: PLA2G12A, 140335995, PLA2G1B, PLA2G12B, 140341142, 140341454, PROCA1; phospholipase B1, membrane-associated: PLB1, 140342720; cytosolic phospholipase A2: 140341768, 140341858; calcium-independent phospholipase A2: PLA2G6.
  2-Acetyl-1-alkyl-sn-glycero-3-phosphocholine <=> 1-Organyl-2-lyso-sn-glycero-3-phosphocholine. 2-Acetyl-1-alkyl-sn-glycero-3-phosphocholine + H2O <=> 1-Organyl-2-lyso-sn-glycero-3-phosphocholine + Acetate (R04452, EC 3.1.1.47). Catalysed by platelet-activating factor acetylhydrolase: PLA2G7 (140328090); platelet-activating factor acetylhydrolase IB subunit alpha: PAFAH1B1 (140343257); platelet-activating factor acetylhydrolase IB subunit beta/gamma: PAFAH1B2 (140340648), PAFAH1B3 (140341449).
  1,2-Diacyl-sn-glycerol <=> Phosphatidate. ATP + 1,2-Diacyl-sn-glycerol <=> ADP + Phosphatidate (R02240, EC 2.7.1.107). Catalysed by diacylglycerol kinase (ATP): DGKH (140323129), DGKI (140323271), DGKE (140325478), DGKQ (140326190), DGKA (140328725), DGKD (140329732), DGKB (140331707), DGKZ (140338032).
  N-Acetyl-D-glucosamine 6-phosphate <=> D-Glucosamine 6-phosphate. N-Acetyl-D-glucosamine 6-phosphate + H2O <=> D-Glucosamine 6-phosphate + Acetate (R02059, EC 3.5.1.25). Catalysed by N-acetylglucosamine-6-phosphate deacetylase: AMDHD2 (140335190).
  cis-4-Hydroxy-D-proline <=> 1-Pyrroline-4-hydroxy-2-carboxylate. cis-4-Hydroxy-D-proline + Oxygen <=> 1-Pyrroline-4-hydroxy-2-carboxylate + Hydrogen peroxide (R04221, EC 1.4.3.3). Catalysed by D-amino-acid oxidase: DAO.
  3-(Methylthio)propanoate <=> 1,2-Dihydroxy-5-(methylthio)pent-1-en-3-one. 1,2-Dihydroxy-5-(methylthio)pent-1-en-3-one + Oxygen <=> 3-(Methylthio)propanoate + Formate + CO (R07363, EC 1.13.11.53). Catalysed by 1,2-dihydroxy-3-keto-5-methylthiopentene dioxygenase: ADI1.
  Ethylene oxide <=> Ethylene glycol. Ethylene oxide + H2O <=> Ethylene glycol (R05842, EC 3.3.2.10). Catalysed by soluble epoxide hydrolase / lipid-phosphate phosphatase: EPHX2 (140327959).
  Phytic acid <=> 1-Diphosinositol pentakisphosphate. ATP + Phytic acid <=> ADP + 1-Diphosinositol pentakisphosphate (R05799, EC 2.7.4.24). Catalysed by inositol-hexakisphosphate/diphosphoinositol-pentakisphosphate 1-kinase: PPIP5K1 (140324527), PPIP5K2 (140334040).
  1-Diphosinositol pentakisphosphate <=> 1D-myo-Inositol 1,5-bis(diphosphate) 2,3,4,6-tetrakisphosphate. ATP + 1-Diphosinositol pentakisphosphate <=> ADP + 1D-myo-Inositol 1,5-bis(diphosphate) 2,3,4,6-tetrakisphosphate (R10548, EC 2.7.4.21). Catalysed by inositol-hexakisphosphate 5-kinase: IP6K1 (140336885), IP6K2 (140337064).
  Phytic acid <=> 5-PP-InsP5. ATP + Phytic acid <=> ADP + 5-PP-InsP5 (R09087, EC 2.7.4.21). Catalysed by inositol-hexakisphosphate 5-kinase: IP6K1, IP6K2.
  5-PP-InsP5 <=> 1D-myo-Inositol 1,5-bis(diphosphate) 2,3,4,6-tetrakisphosphate. ATP + 5-PP-InsP5 <=> ADP + 1D-myo-Inositol 1,5-bis(diphosphate) 2,3,4,6-tetrakisphosphate (R08964, EC 2.7.4.24). Catalysed by inositol-hexakisphosphate/diphosphoinositol-pentakisphosphate 1-kinase: PPIP5K1, PPIP5K2.
  Calcidiol <=> Secalciferol. Calcidiol + 2 Reduced adrenal ferredoxin + 2 H+ + Oxygen <=> Secalciferol + 2 Oxidized adrenal ferredoxin + H2O (R09516, EC 1.14.15.16). Catalysed by vitamin D3 24-hydroxylase: 140332059, CYP24A1 (140332921).
  Calcitriol <=> Calcitetrol. Calcitriol + 2 Reduced adrenal ferredoxin + 2 H+ + Oxygen <=> Calcitetrol + 2 Oxidized adrenal ferredoxin + H2O (R09515, EC 1.14.15.16). Catalysed by vitamin D3 24-hydroxylase: 140332059, CYP24A1.
  1-Acylglycerol <=> 1-Acyl-sn-glycerol 3-phosphate. ATP + 1-Acylglycerol <=> ADP + 1-Acyl-sn-glycerol 3-phosphate (R02757, EC 2.7.1.94). Catalysed by acylglycerol kinase: AGK (140322391).
  1-Acylglycerol <=> 1,2-Diacyl-sn-glycerol. Acyl-CoA + 1-Acylglycerol <=> CoA + 1,2-Diacyl-sn-glycerol (R03755, EC 2.3.1.22). Catalysed by 2-acylglycerol O-acyltransferase 2: MOGAT2 (140324196); 2-acylglycerol O-acyltransferase 1: MOGAT1 (140328340).
  1-Acylglycerol <=> 1,2-Diacyl-sn-glycerol. 2,3-Dehydroacyl-CoA + 1-Acylglycerol <=> CoA + 1,2-Diacyl-sn-glycerol (R03756, EC 2.3.1.22). Catalysed by 2-acylglycerol O-acyltransferase 2: MOGAT2; 2-acylglycerol O-acyltransferase 1: MOGAT1.
  Lactosylceramide <=> Globotriaosylceramide. H2O + Globotriaosylceramide <=> D-Galactose + Lactosylceramide (R05961, EC 3.2.1.22). Catalysed by alpha-galactosidase: 140344379.
  Globotriaosylceramide <=> Globoside. H2O + Globoside <=> N-Acetyl-D-galactosamine + Globotriaosylceramide (R05963, EC 3.2.1.52). Catalysed by hexosaminidase: HEXB.
  Galactosylgloboside <=> Monosialylgalactosylgloboside. CMP-N-acetylneuraminate + Galactosylgloboside <=> CMP + Monosialylgalactosylgloboside (R05967, EC 2.4.3.2). Catalysed by beta-galactoside alpha-2,3-sialyltransferase (sialyltransferase 4A): ST3GAL1; beta-galactoside alpha-2,3-sialyltransferase (sialyltransferase 4B): ST3GAL2.
  Monosialylgalactosylgloboside <=> V3(NeuAc)2-Gb5Cer. Monosialylgalactosylgloboside + CMP-N-acetylneuraminate <=> V3(NeuAc)2-Gb5Cer + CMP (R13175, EC 2.4.3.8). Catalysed by alpha-N-acetylneuraminate alpha-2,8-sialyltransferase (sialyltransferase 8A): ST8SIA1.
  Globoside <=> IV4-alpha-Gal-Gb4Cer. UDP-D-galactose + Globoside <=> UDP + IV4-alpha-Gal-Gb4Cer (R11376, EC 2.4.1.228). Catalysed by lactosylceramide 4-alpha-galactosyltransferase: A4GALT.
  NORint <=> NOR2 antigen. UDP-D-galactose + NORint <=> UDP + NOR2 antigen (R11377, EC 2.4.1.228). Catalysed by lactosylceramide 4-alpha-galactosyltransferase: A4GALT.
  GM3 <=> GM2. UDP-N-acetyl-D-galactosamine + GM3 <=> UDP + GM2 (R05939, EC 2.4.1.92). Catalysed by (N-Acetylneuraminyl)-galactosylglucosylceramide N-acetylgalactosaminyltransferase: B4GALNT1 (140327992).
  GM2 <=> GM1. UDP-D-galactose + GM2 <=> UDP + GM1 (R05941, EC 2.4.1.62). Catalysed by ganglioside galactosyltransferase: B3GALT4 (140343096).
  GM1 <=> GD1a. CMP-N-acetylneuraminate + GM1 <=> CMP + GD1a (R05942, EC 2.4.3.2). Catalysed by beta-galactoside alpha-2,3-sialyltransferase (sialyltransferase 4A): ST3GAL1; beta-galactoside alpha-2,3-sialyltransferase (sialyltransferase 4B): ST3GAL2.
  GD1a <=> GT1a. CMP-N-acetylneuraminate + GD1a <=> CMP + GT1a (R05943, EC 2.4.3.-). Catalysed by alpha-N-acetyl-neuraminate alpha-2,8-sialyltransferase (sialyltransferase 8E): 140322696, ST8SIA5.
  GM2 <=> GM1. GM1 + H2O <=> GM2 + D-Galactose (R06010, EC 3.2.1.23). Catalysed by beta-galactosidase: GLB1.
  GM3 <=> GM2. GM2 + H2O <=> GM3 + N-Acetyl-D-galactosamine (R06004, EC 3.2.1.52). Catalysed by hexosaminidase: HEXB.
  GD3 <=> GD2. UDP-N-acetyl-D-galactosamine + GD3 <=> UDP + GD2 (R05946, EC 2.4.1.92). Catalysed by (N-Acetylneuraminyl)-galactosylglucosylceramide N-acetylgalactosaminyltransferase: B4GALNT1.
  GD2 <=> GD1b. UDP-D-galactose + GD2 <=> UDP + GD1b (R05948, EC 2.4.1.62). Catalysed by ganglioside galactosyltransferase: B3GALT4.
  GD1b <=> GT1b. CMP-N-acetylneuraminate + GD1b <=> CMP + GT1b (R05949, EC 2.4.3.2). Catalysed by beta-galactoside alpha-2,3-sialyltransferase (sialyltransferase 4A): ST3GAL1; beta-galactoside alpha-2,3-sialyltransferase (sialyltransferase 4B): ST3GAL2.
  GT1b <=> GQ1b. CMP-N-acetylneuraminate + GT1b <=> CMP + GQ1b (R05950, EC 2.4.99.-). Catalysed by alpha-N-acetyl-neuraminate alpha-2,8-sialyltransferase (sialyltransferase 8E): 140322696, ST8SIA5.
  GT3 <=> GT2. UDP-N-acetyl-D-galactosamine + GT3 <=> UDP + GT2 (R05952, EC 2.4.1.92). Catalysed by (N-Acetylneuraminyl)-galactosylglucosylceramide N-acetylgalactosaminyltransferase: B4GALNT1.
  GT2 <=> GT1c. UDP-D-galactose + GT2 <=> UDP + GT1c (R05953, EC 2.4.1.62). Catalysed by ganglioside galactosyltransferase: B3GALT4.
  Choline phosphate <=> Choline. Choline phosphate + H2O <=> Choline + Orthophosphate (R06871, EC 3.1.3.75). Catalysed by phosphoethanolamine/phosphocholine phosphatase: PHOSPHO1 (140333216).
  Phosphatidylethanolamine <=> Phosphatidate. Phosphatidylethanolamine + H2O <=> Ethanolamine + Phosphatidate (R02051, EC 3.1.4.4). Catalysed by phospholipase D1/2: PLD2, PLD1; phospholipase D3/4: PLD3.
  Phosphatidylethanolamine <=> Phosphatidylserine. Phosphatidylethanolamine + L-Serine <=> Phosphatidylserine + Ethanolamine (R07376, EC 2.7.8.29). Catalysed by phosphatidylserine synthase 2: PTDSS2 (140337939).
  CDP-diacylglycerol <=> Phosphatidylglycerophosphate. CDP-diacylglycerol + sn-Glycerol 3-phosphate <=> CMP + Phosphatidylglycerophosphate (R01801, EC 2.7.8.5). Catalysed by CDP-diacylglycerol---glycerol-3-phosphate 3-phosphatidyltransferase: PGS1 (140325550).
  CDP-diacylglycerol + Phosphatidylglycerol <=> Cardiolipin. Phosphatidylglycerol + CDP-diacylglycerol <=> Cardiolipin + CMP (R02030, EC 2.7.8.41). Catalysed by cardiolipin synthase (CMP-forming): CRLS1 (140329403).
  D-Glucose 6-phosphate <=> D-Glucose. ATP + D-Glucose <=> ADP + D-Glucose 6-phosphate (R00299, EC 2.7.1.1, 2.7.1.2). Catalysed by hexokinase: 140324715; glucokinase: GCK.
  D-Glucose 6-phosphate <=> D-Glucose. D-Glucose 6-phosphate + H2O <=> D-Glucose + Orthophosphate (R00303, EC 3.1.3.9). Catalysed by glucose-6-phosphatase: G6PC3, G6PC1.
  D-Glucose 6-phosphate <=> D-Fructose 6-phosphate (R00771, EC 5.3.1.9). Catalysed by glucose-6-phosphate isomerase: GPI.
  D-Glucose 6-phosphate <=> 1D-myo-Inositol 3-phosphate (R07324, EC 5.5.1.4). Catalysed by myo-inositol-1-phosphate synthase: ISYNA1 (140326441).
  D-Ornithine <=> 5-Amino-2-oxopentanoic acid. D-Ornithine + H2O + Oxygen <=> 5-Amino-2-oxopentanoic acid + Ammonia + Hydrogen peroxide (R02457, EC 1.4.3.3). Catalysed by D-amino-acid oxidase: DAO.
  Lactosylceramide <=> Glucosylceramide. Lactosylceramide + H2O <=> Glucosylceramide + D-Galactose (R03355, EC 3.2.1.23). Catalysed by beta-galactosidase: GLB1.
  Lactosylceramide <=> GA2. UDP-N-acetyl-D-galactosamine + Lactosylceramide <=> UDP + GA2 (R05938, EC 2.4.1.92). Catalysed by (N-Acetylneuraminyl)-galactosylglucosylceramide N-acetylgalactosaminyltransferase: B4GALNT1.
  GA2 <=> Asialo-GM1. UDP-D-galactose + GA2 <=> UDP + Asialo-GM1 (R05956, EC 2.4.1.62). Catalysed by ganglioside galactosyltransferase: B3GALT4.
  Asialo-GM1 <=> GM1b. CMP-N-acetylneuraminate + Asialo-GM1 <=> CMP + GM1b (R05957, EC 2.4.3.2). Catalysed by beta-galactoside alpha-2,3-sialyltransferase (sialyltransferase 4A): ST3GAL1; beta-galactoside alpha-2,3-sialyltransferase (sialyltransferase 4B): ST3GAL2.
  GM1b <=> GD1c. CMP-N-acetylneuraminate + GM1b <=> CMP + GD1c (R05958). Catalysed by alpha-N-acetyl-neuraminate alpha-2,8-sialyltransferase (sialyltransferase 8E): 140322696, ST8SIA5.
  Lactosylceramide <=> Lactosylceramide sulfate. 3'-Phosphoadenylyl sulfate + Lactosylceramide <=> Adenosine 3',5'-bisphosphate + Lactosylceramide sulfate (R12960, EC 2.8.2.11). Catalysed by galactosylceramide sulfotransferase: GAL3ST1.
  Lactosylceramide sulfate <=> Gangliotriaosylceramide-II3 sulfate. UDP-N-acetyl-D-galactosamine + Lactosylceramide sulfate <=> UDP + Gangliotriaosylceramide-II3 sulfate (R12962, EC 2.4.1.92). Catalysed by (N-Acetylneuraminyl)-galactosylglucosylceramide N-acetylgalactosaminyltransferase: B4GALNT1.
  Lactosylceramide sulfate <=> Gangliotriaosylceramide-II3 sulfate. Gangliotriaosylceramide-II3 sulfate + H2O <=> Lactosylceramide sulfate + N-Acetyl-D-galactosamine (R12963, EC 3.2.1.52). Catalysed by hexosaminidase: HEXB.
  Lactosylceramide <=> Lactosylceramide sulfate. Lactosylceramide sulfate + H2O <=> Lactosylceramide + Sulfate (R12961, EC 3.1.6.8). Catalysed by arylsulfatase A: ARSA.
  Glutathione <=> Cys-Gly. Glutathione + H2O <=> Cys-Gly + L-Glutamate (R00494, EC 3.4.19.13). Catalysed by gamma-glutamyltranspeptidase / glutathione hydrolase: GGT7 (140325711), 140328357, GGT6 (140332372); gamma-glutamyltranspeptidase / glutathione hydrolase / leukotriene-C4 hydrolase: GGT1 (140333710), GGT5 (140333714).
  Cys-Gly <=> Glycine + L-Cysteine. Cys-Gly + H2O <=> L-Cysteine + Glycine (R00899, EC 3.4.11.1, 3.4.11.2). Catalysed by aminopeptidase N: ANPEP (140322585), 140324670; cytosol aminopeptidase: LAP3 (140327169).
  Glutathione <=> (5-L-Glutamyl)-L-amino acid. Glutathione + L-Amino acid <=> Cys-Gly + (5-L-Glutamyl)-L-amino acid (R01262, EC 2.3.2.2). Catalysed by gamma-glutamyltranspeptidase / glutathione hydrolase: GGT7, 140328357, GGT6; gamma-glutamyltranspeptidase / glutathione hydrolase / leukotriene-C4 hydrolase: GGT1, GGT5.
  (5-L-Glutamyl)-L-amino acid <=> 5-Oxoproline. (5-L-Glutamyl)-L-amino acid <=> 5-Oxoproline + L-Amino acid (R03749, EC 4.3.2.9). Catalysed by gamma-glutamylcyclotransferase: GGCT.
  Glutathione <=> R-S-Glutathione. RX + Glutathione <=> Halide + R-S-Glutathione (R03522, EC 2.5.1.18). Catalysed by glutathione S-transferase: MGST1 (140323107); glutathione S-transferase kappa 1: GSTK1 (140340142); glutathione S-transferase P: GSTP1 (140339361); glutathione transferase: LANCL1 (140335707).
  R-S-Glutathione <=> R-S-Cysteinylglycine. R-S-Glutathione + H2O <=> R-S-Cysteinylglycine + L-Glutamate (R03916, EC 2.3.2.2). Catalysed by gamma-glutamyltranspeptidase / glutathione hydrolase: GGT7, 140328357, GGT6; gamma-glutamyltranspeptidase / glutathione hydrolase / leukotriene-C4 hydrolase: GGT1, GGT5.
  R-S-Cysteinylglycine <=> S-Substituted L-cysteine. R-S-Cysteinylglycine + H2O <=> S-Substituted L-cysteine + Glycine (R04951, EC 3.4.11.1, 3.4.11.2). Catalysed by aminopeptidase N: ANPEP, 140324670; cytosol aminopeptidase: LAP3.
  S-Substituted L-cysteine <=> S-Substituted N-acetyl-L-cysteine. Acetyl-CoA + S-Substituted L-cysteine <=> CoA + S-Substituted N-acetyl-L-cysteine (R04950, EC 2.3.1.80). Catalysed by N-acetyltransferase 8: 140327854.
  Glutathione disulfide <=> Glutathione. 2 Glutathione + NADP+ <=> Glutathione disulfide + NADPH + H+ (R00115, EC 1.8.1.7). Catalysed by glutathione reductase (NADPH): GSR (140326635).
  Glutathione <=> 5-Oxoproline + Cys-Gly. Glutathione <=> Cys-Gly + 5-Oxoproline (R11861, EC 4.3.2.7). Catalysed by glutathione-specific gamma-glutamylcyclotransferase: CHAC2 (140329432), CHAC1 (140341954).
  Glutathione disulfide <=> Glutathione. Hydrogen peroxide + 2 Glutathione <=> Glutathione disulfide + 2 H2O (R00274, EC 1.11.1.9). Catalysed by glutathione peroxidase: GPX3 (140323460), GPX8 (140334223), GPX7 (140336501), GPX1 (140336870), GPX2 (140342056).
  Glutathione disulfide <=> Glutathione. Insulin + 2 Glutathione <=> Reduced insulin + Glutathione disulfide (R02824, EC 1.8.4.2). Catalysed by protein-disulfide reductase (glutathione): TXNDC12 (140336494).
  Glutathione disulfide <=> Glutathione. Protein dithiol + Glutathione disulfide <=> Protein disulfide + 2 Glutathione (R03915, EC 1.8.4.2). Catalysed by protein-disulfide reductase (glutathione): TXNDC12.
  Glutathione disulfide <=> Glutathione. 2 Glutathione + ROOH <=> Glutathione disulfide + H2O + ROH (R12578, EC 1.11.1.27). Catalysed by peroxiredoxin 6: PRDX6.
  Lc4Cer <=> 3'-isoLM1. CMP-N-acetylneuraminate + Lc4Cer <=> CMP + 3'-isoLM1 (R06153, EC 2.4.3.6). Catalysed by N-acetyllactosaminide alpha-2,3-sialyltransferase (sialyltransferase 6): ST3GAL3 (140336315).
  IV2Fuc-Lc4Cer <=> Type IB glycolipid. UDP-D-galactose + IV2Fuc-Lc4Cer <=> UDP + Type IB glycolipid (R06168, EC 2.4.1.37). Catalysed by histo-blood group ABO system transferase: 140344496.
  Lc4Cer <=> (Gal)3 (Glc)1 (GlcNAc)1 (Cer)1. UDP-D-galactose + Lc4Cer <=> UDP + G00038 (R06169, EC 2.4.1.87). Catalysed by N-acetyllactosaminide 3-alpha-galactosyltransferase: 140343459.
  Paragloboside <=> nLc5Cer. UDP-N-acetyl-D-glucosamine + Paragloboside <=> UDP + nLc5Cer (R05975, EC 2.4.1.149). Catalysed by N-acetyllactosaminide beta-1,3-N-acetylglucosaminyltransferase: B3GNT2 (140329327).
  nLc5Cer <=> nLc6Cer. UDP-D-galactose + nLc5Cer <=> UDP + nLc6Cer (R06033, EC 2.4.1.-). Catalysed by beta-1,4-galactosyltransferase 1: B4GALT1, 140327411, 140327413; beta-1,4-galactosyltransferase 3: 140321636, 140341472, B4GALT3; beta-1,4-galactosyltransferase 4: B4GALT4.
  Paragloboside <=> IV3Gala-nLc4-Cer. UDP-D-galactose + Paragloboside <=> UDP + IV3Gala-nLc4-Cer (R05978, EC 2.4.1.87). Catalysed by N-acetyllactosaminide 3-alpha-galactosyltransferase: 140343459.
  IV2Fuc-nLc4Cer <=> Type II B antigen. UDP-D-galactose + IV2Fuc-nLc4Cer <=> UDP + Type II B antigen (R06029, EC 2.4.1.37). Catalysed by histo-blood group ABO system transferase: 140344496.
  IV2Fuc-nLc4Cer <=> III3,IV2Fuc-nLc4Cer. GDP-L-fucose + IV2Fuc-nLc4Cer <=> GDP + III3,IV2Fuc-nLc4Cer (R06095, EC 2.4.1.152). Catalysed by 4-galactosyl-N-acetylglucosaminide 3-alpha-L-fucosyltransferase: FUT9 (140328804).
  Paragloboside <=> III3Fuc-nLc4Cer. GDP-L-fucose + Paragloboside <=> GDP + III3Fuc-nLc4Cer (R06025, EC 2.4.1.152). Catalysed by 4-galactosyl-N-acetylglucosaminide 3-alpha-L-fucosyltransferase: FUT9.
  Paragloboside <=> IV4Gala-nLc4-Cer. UDP-D-galactose + Paragloboside <=> UDP + IV4Gala-nLc4-Cer (R11375, EC 2.4.1.228). Catalysed by lactosylceramide 4-alpha-galactosyltransferase: A4GALT.
